One subsystem of Model Exported from COBRA Toolbox (hongzhonglu/yeast_GEM_multi_omics_analysis), a genome-scale metabolic model of Saccharomyces cerevisiae S288C: 8 reactions and 13 genes.

1. 2-aminoadipate transaminase
   2-oxoadipic acid + L-glutamate <=> 2-oxoglutarate + L-2-aminoadipate  (cytoplasm)
   Genes: YER152C or ARO8 [YGL202W] or BNA3 [YJL060W]

2. L-aminoadipate-semialdehyde dehydrogenase (NADPH)
   ATP + H+ + L-2-aminoadipate + NADPH => AMP + diphosphate + L-allysine + NADP(+)  (cytoplasm)
   Genes: LYS2 [YBR115C] and LYS5 [YGL154C]

3. saccharopine dehydrogenase (NADP, L-glutamate forming)
   H+ + L-allysine + L-glutamate + NADPH => H2O + L-saccharopine + NADP(+)  (cytoplasm)
   Genes: LYS9 [YNR050C]

4. saccharopine dehydrogenase (NAD, L-lysine forming)
   H2O + L-saccharopine + NAD => 2-oxoglutarate + H+ + L-lysine + NADH  (cytoplasm)
   Genes: LYS1 [YIR034C]

5. 2-methylcitrate dehydratase
   homocitrate <=> but-1-ene-1,2,4-tricarboxylic acid + H2O  (cytoplasm)
   Genes: LYS4 [YDR234W]
   Note: MetaNetX ID curated (PR #220)

6. homoacontinate hydratase
   but-1-ene-1,2,4-tricarboxylic acid + H2O <=> homoisocitrate  (cytoplasm)
   Genes: ACO2 [YJL200C] or LYS4 [YDR234W]

7. homoisocitrate dehydrogenase
   homoisocitrate + NAD => 2-oxoadipic acid + CO2 + NADH  (cytoplasm)
   Genes: LYS12 [YIL094C]
   Note: model.S(606,430) curated (PR #222)

8. S-Adenosyl-L-methionine:histone-L-lysine N6-methyltransferase
   S-adenosyl-L-methionine + L-lysine-[histone] <=> H+ + S-adenosyl-L-homocysteine + N6-methyl-L-lysine-[histone]  (cytoplasm)
   Genes: SET1 [YHR119W] or DOT1 [YDR440W] or SET2 [YJL168C]
   Note: added after new annotation (PR #142)

Subsystem: Lysine metabolism